One subsystem of 2014_06_16_model (marichards/methanococcus), a genome-scale metabolic model of an organism or community that the file does not name: 7 reactions and 3 genes.
The model file names no subsystems; reactions are grouped by the subsystem or pathway that their identifiers have in BiGG, VMH, KEGG or MetaCyc, so a group may be only a fragment of its pathway.

- H2O + GTP → Formamidopyrimidine_nucleoside_triphosphate in the cytosol. GTP 7,8-8,9-dihydrolase (EC 3.5.4.16), encoded by mmp0034.
- H2O + Formamidopyrimidine_nucleoside_triphosphate ⇌ H + 2_5-Diaminopyrimidine_nucleoside_triphosphate + Formate in the cytosol. Formamidopyrimidine nucleoside triphosphate 7,8-8,9-dihydrolase (EC 3.5.4.16), encoded by mmp0034.
- 2_5-Diaminopyrimidine_nucleoside_triphosphate ⇌ 2_5-Diamino-6-5'-triphosphoryl-3'_4'-trihydroxy-2'-oxopentyl-_amino-4-oxopyrimidine in the cytosol. GTP 7,8-8,9-dihydrolase (EC 3.5.4.16), encoded by mmp0034.
- 2_5-Diamino-6-5'-triphosphoryl-3'_4'-trihydroxy-2'-oxopentyl-_amino-4-oxopyrimidine → H2O + 7_8-Dihydroneopterin_3'-triphosphate in the cytosol. 2-Amino-4-hydroxy-6-(erythro-1,2,3-trihydroxypropyl) (EC 3.5.4.16), encoded by mmp0034.
- H + NADH + Dihydrobiopterin ⇌ NAD + Tetrahydrobiopterin in the cytosol. NADH:6,7-dihydropteridine oxidoreductase (EC 1.5.1.34, 1.6.99.7), encoded by mmp1553.
- H + NADPH + Dihydrobiopterin ⇌ NADP + Tetrahydrobiopterin in the cytosol. NADPH:6,7-dihydropteridine oxidoreductase (EC 1.5.1.34), encoded by mmp1553.
- L-Glutamine + Chorismate ⇌ L-Glutamate + ADC in the cytosol. chorismate:L-glutamine aminotransferase (EC 2.6.1.85), encoded by mmp1005.

Genes: mmp0034, mmp1553, mmp1005

Subsystem: Folate biosynthesis